A KEGG organism pathway
Organism: Aeromonas salmonicida O23A (Prokaryotes > Bacteria > other Gammaproteobacteria > Aeromonas)
Projected from a reference pathway through KEGG orthologs, so not all of it need apply to this organism.

## Genes
* O23A_p0865: 5-formyltetrahydrofolate cyclo-ligase [K01934; EC 6.3.3.2]
* O23A_p0109: Dihydrofolate reductase [K00287; EC 1.5.1.3]
* O23A_p0150: Serine hydroxymethyltransferase [K00600; EC 2.1.2.1]
* O23A_p2958: Thymidylate synthase [K00560; EC 2.1.1.45]
* O23A_p2963: Thymidylate synthase [K00560; EC 2.1.1.45]
* O23A_p4091: 5-methyltetrahydrofolate--homocysteine methyltransferase [K00548; EC 2.1.1.13]

This pathway is Folate transport and metabolism - Aeromonas salmonicida O23A.
KEGG pathway aeo04981
Class: Organismal Systems > Digestive system
